Organism: Rattus norvegicus
Category: Metabolic

## Description
A triglyceride (TG, triacylglycerol, TAG, or triacylglyceride) is an ester derived from glycerol and three fatty acids. Triglycerides are the main constituents of body fat in humans and other animals, as well as vegetable fat. They are also present in the blood to enable the bidirectional transference of adipose fat and blood glucose from the liver, and are a major component of human skin oils (Wikipedia). De novo biosynthesis of triglycerides is also known as the phosphatidic acid pathway, and it is mainly associated with the liver and adipose tissue. All membrane-localized enzymes are coloured dark green in the image. First, dihydroxyacetone phosphate (or glycerone phosphate) from glycolysis is used by the cytosolic enzyme glycerol-3-phosphate dehydrogenase [NAD(+)] to synthesize sn-glycerol 3-phosphate. Second, the mitochondrial outer membrane enzyme glycerol-3-phosphate acyltransferase esterifies an acyl-group to the sn-1 position of sn-glycerol 3-phosphate to form 1-acyl-sn-glycerol 3-phosphate (lysophosphatidic acid or LPA). The next three steps are localized to the endoplasmic reticulum membrane. The enzyme 1-acyl-sn-glycerol-3-phosphate acyltransferase converts LPA into phosphatidic acid (1,2-diacyl-sn-glycerol 3-phosphate) by esterifying an acyl-group to the sn-2 position of the glycerol backbone. Next, magnesium-dependent phosphatidate phosphatase catalyzes the conversion of phosphatidic acid into diacylglycerol. Last, the enzyme diacylglycerol O-acyltransferase synthesizes triacylglycerol from diacylglycerol and a fatty acyl-CoA.

## Reactions and transport
1. NADH + Dihydroxyacetone phosphate + Hydrogen Ion => NAD + Glycerol 3-phosphate; catalyst: Glycerol-3-phosphate dehydrogenase [NAD(+)], cytoplasmic (Gpd1l)
2. Palmityl-CoA + Glycerol 3-phosphate => Coenzyme A + LPA(16:0/0:0); catalyst: Glycerol-3-phosphate acyltransferase 2, mitochondrial (Gpat2)
3. Transport: LPA(16:0/0:0) [Mitochondrial Outer Membrane] => LPA(16:0/0:0) [Endoplasmic Reticulum Membrane]
4. Linoleoyl-CoA + LPA(16:0/0:0) => Coenzyme A + PA(16:0/18:2(9Z,12Z)); catalyst: 1-acylglycerol-3-phosphate O-acyltransferase 1
5. Water + PA(16:0/18:2(9Z,12Z)) => DG(16:0/18:2(9Z,12Z)/0:0) + Phosphate; catalyst: Lipin 2
6. Osbondoyl-CoA + DG(16:0/18:2(9Z,12Z)/0:0) => Coenzyme A + TG(16:0/18:2(9Z,12Z)/22:5(4Z,7Z,10Z,13Z,16Z)); catalyst: Diacylglycerol O-acyltransferase (Dgat1)

## Linked pathways
Glycolysis via Dihydroxyacetone phosphate

## Proteins
Glycerol-3-phosphate dehydrogenase [NAD(+)] (Gpd1l, D3ZAP9); Glycerol-3-phosphate acyltransferase 2, mitochondrial (Gpat2, D3ZI76); 1-acylglycerol-3-phosphate O-acyltransferase 1; Lipin 2; Diacylglycerol O-acyltransferase 1 (Dgat1, Q9ERM3)

## Metabolites
Coenzyme A; DG(16:0/18:2(9Z,12Z)/0:0); Dihydroxyacetone phosphate; Glycerol 3-phosphate; Hydrogen Ion; LPA(16:0/0:0); Linoleoyl-CoA; NAD; NADH; Osbondoyl-CoA; PA(16:0/18:2(9Z,12Z)); Palmityl-CoA; Phosphate; TG(16:0/18:2(9Z,12Z)/22:5(4Z,7Z,10Z,13Z,16Z)); Water

Pathway: De Novo Triacylglycerol Biosynthesis TG(16:0/18:2(9Z,12Z)/22:5(4Z,7Z,10Z,13Z,16Z)) (SMP0089270, PW090290)